# RNA polymerase - Chlamydia trachomatis IU888
KEGG pathway ctra03020
Organism: Chlamydia trachomatis IU888 (Prokaryotes > Bacteria > Chlamydiota > Chlamydia)
Projected from a reference pathway through KEGG orthologs, so not all of it need apply to this organism.
Class: Genetic Information Processing > Transcription

Genes
- rpoB (BN442_3151): DNA-directed RNA polymerase beta chain [K03043; EC 2.7.7.6]
- rpoC (BN442_3141): DNA-directed RNA polymerase beta-prime chain [K03046; EC 2.7.7.6]
- rpoA (BN442_5151): DNA-directed RNA polymerase alpha chain [K03040; EC 2.7.7.6]
